# Biosynthesis of cofactors - Diabrotica virgifera virgifera (western corn rootworm)
KEGG pathway dvv01240
Organism: Diabrotica virgifera virgifera (western corn rootworm) (Eukaryotes > Animals > Insects > Coleoptera)
Genes are placed on KEGG's reference pathway by orthology. The organism may not use every step.
Class: Pathway map

[Heme biosynthesis, animals and fungi, glycine => heme (module M00868, complete in this genome)]
1. Glycine => 5-Aminolevulinate. Succinyl-CoA + Glycine <=> 5-Aminolevulinate + CoA + CO2 (R00830, EC 2.3.1.37). Catalysed by 5-aminolevulinate synthase: 126878624, 126882591.
2. 5-Aminolevulinate => Porphobilinogen. 2 5-Aminolevulinate <=> Porphobilinogen + 2 H2O (R00036, EC 4.2.1.24). Catalysed by porphobilinogen synthase: 114344613.
3. Porphobilinogen => Hydroxymethylbilane. 4 Porphobilinogen + H2O <=> Hydroxymethylbilane + 4 Ammonia (R00084, EC 2.5.1.61). Catalysed by hydroxymethylbilane synthase: l(3)02640 (114336872).
4. Hydroxymethylbilane => Uroporphyrinogen III. Hydroxymethylbilane <=> Uroporphyrinogen III + H2O (R03165, EC 4.2.1.75). Catalysed by uroporphyrinogen-III synthase: 114338539.
5. Uroporphyrinogen III => Coproporphyrinogen III. Uroporphyrinogen III <=> Coproporphyrinogen III + 4 CO2 (R03197, EC 4.1.1.37). Catalysed by uroporphyrinogen decarboxylase: 126893431.
6. Coproporphyrinogen III => Protoporphyrinogen IX. Coproporphyrinogen III + Oxygen <=> Protoporphyrinogen IX + 2 CO2 + 2 H2O (R03220, EC 1.3.3.3). Catalysed by coproporphyrinogen III oxidase: Coprox (114329720).
7. Protoporphyrinogen IX => Protoporphyrin. Protoporphyrinogen IX + 3 Oxygen <=> Protoporphyrin + 3 Hydrogen peroxide (R03222, EC 1.3.3.4). Catalysed by protoporphyrinogen/coproporphyrinogen III oxidase: 126892477.
8. Protoporphyrin => Heme. Protoporphyrin + Fe2+ <=> Heme + 2 H+ (R00310, EC 4.98.1.1). Catalysed by protoporphyrin/coproporphyrin ferrochelatase: 126884325.

[Ubiquinone biosynthesis, eukaryotes, 4-hydroxybenzoate + polyprenyl-PP => ubiquinone (module M00128, complete in this genome)]
1. 4-Hydroxybenzoate + all-trans-Polyprenyl diphosphate => 4-Hydroxy-3-polyprenylbenzoate. all-trans-Polyprenyl diphosphate + 4-Hydroxybenzoate <=> 4-Hydroxy-3-polyprenylbenzoate + Diphosphate (R05000, EC 2.5.1.39). Catalysed by 4-hydroxybenzoate polyprenyltransferase: Coq2 (126883256).
2. 4-Hydroxy-3-polyprenylbenzoate => 3,4-Dihydroxy-5-polyprenylbenzoate. 4-Hydroxy-3-polyprenylbenzoate + 2 Reduced [2Fe-2S] ferredoxin + Oxygen + 2 H+ <=> 3,4-Dihydroxy-5-polyprenylbenzoate + 2 Oxidized [2Fe-2S] ferredoxin + H2O (R08770, EC 1.14.15.45). Catalysed by 4-hydroxy-3-polyprenylbenzoate 5-hydroxylase / 2-methoxy-6-polyprenylphenol 4-hydroxylase: Coq6 (114333072).
3. 3,4-Dihydroxy-5-polyprenylbenzoate => 3-Methoxy-4-hydroxy-5-polyprenylbenzoate. 3,4-Dihydroxy-5-polyprenylbenzoate + S-Adenosyl-L-methionine <=> 3-Methoxy-4-hydroxy-5-polyprenylbenzoate + S-Adenosyl-L-homocysteine (R08771, EC 2.1.1.114). Catalysed by polyprenyldihydroxybenzoate methyltransferase / 3-demethylubiquinol 3-O-methyltransferase: Coq3 (114347531).
4. 3-Methoxy-4-hydroxy-5-polyprenylbenzoate => 2-Polyprenyl-6-methoxyphenol. 3-Methoxy-4-hydroxy-5-polyprenylbenzoate <=> 2-Polyprenyl-6-methoxyphenol + CO2 (R08772, EC 4.1.1.130). Catalysed by 4-hydroxy-3-methoxy-5-polyprenylbenzoate decarboxylase: 114331055.
5. 2-Polyprenyl-6-methoxyphenol => 2-Methoxy-6-all-trans-polyprenyl-1,4-benzoquinol. 2-Polyprenyl-6-methoxyphenol + 2 Reduced [2Fe-2S] ferredoxin + Oxygen + 2 H+ <=> 2-Methoxy-6-all-trans-polyprenyl-1,4-benzoquinol + 2 Oxidized [2Fe-2S] ferredoxin + H2O (R13426, EC 1.14.15.46). Catalysed by 4-hydroxy-3-polyprenylbenzoate 5-hydroxylase / 2-methoxy-6-polyprenylphenol 4-hydroxylase: Coq6.
6. 2-Methoxy-6-all-trans-polyprenyl-1,4-benzoquinol => 5-Methoxy-2-methyl-3-(all-trans-polyprenyl)benzene-1,4-diol. S-Adenosyl-L-methionine + 2-Methoxy-6-all-trans-polyprenyl-1,4-benzoquinol <=> S-Adenosyl-L-homocysteine + 5-Methoxy-2-methyl-3-(all-trans-polyprenyl)benzene-1,4-diol (R09737, EC 2.1.1.201). Catalysed by 2-methoxy-6-polyprenyl-1,4-benzoquinol methylase: Coq5 (114325291).
7. 5-Methoxy-2-methyl-3-(all-trans-polyprenyl)benzene-1,4-diol => 2-Polyprenyl-3-methyl-6-methoxy-1,4-benzoquinone. Reaction R13456. No gene is listed for this step.
8. 2-Polyprenyl-3-methyl-6-methoxy-1,4-benzoquinone => 2-Polyprenyl-3-methyl-5-hydroxy-6-methoxy-1,4-benzoquinone. 2-Polyprenyl-3-methyl-6-methoxy-1,4-benzoquinone + NADH + Oxygen <=> 2-Polyprenyl-3-methyl-5-hydroxy-6-methoxy-1,4-benzoquinone + NAD+ + H2O (R13408, EC 1.14.13.253). Catalysed by 3-demethoxyubiquinone 3-hydroxylase (NADH): Coq7 (114345681).
9. 2-Polyprenyl-3-methyl-5-hydroxy-6-methoxy-1,4-benzoquinone => Ubiquinone. 2-Polyprenyl-3-methyl-5-hydroxy-6-methoxy-1,4-benzoquinone + S-Adenosyl-L-methionine <=> Ubiquinone + S-Adenosyl-L-homocysteine (R08781, EC 2.1.1.64). Catalysed by polyprenyldihydroxybenzoate methyltransferase / 3-demethylubiquinol 3-O-methyltransferase: Coq3.

[Adenine ribonucleotide biosynthesis, IMP => ADP,ATP (module M00049, complete in this genome)]
1. IMP => N6-(1,2-Dicarboxyethyl)-AMP. GTP + IMP + L-Aspartate <=> GDP + Orthophosphate + N6-(1,2-Dicarboxyethyl)-AMP (R01135, EC 6.3.4.4). Catalysed by adenylosuccinate synthase: 114332182.
2. N6-(1,2-Dicarboxyethyl)-AMP => AMP. N6-(1,2-Dicarboxyethyl)-AMP <=> Fumarate + AMP (R01083, EC 4.3.2.2). Catalysed by adenylosuccinate lyase: 114345104.
3. AMP => ADP. ATP + AMP <=> 2 ADP (R00127, EC 2.7.4.3). Catalysed by adenylate kinase: Ak1 (114324152), 114325332, Ak2 (126878497), 126886400; adenylate kinase: Ak6 (114329790). Alternatively: Nucleoside triphosphate + AMP <=> NDP + ADP (R00333, EC 2.7.4.10). Catalysed by nucleoside-triphosphate--adenylate kinase: Ak3 (114326848).
4. ADP => ATP. ATP + NDP <=> ADP + Nucleoside triphosphate (R00331, EC 2.7.4.6). Catalysed by nucleoside-diphosphate kinase: 114328378, nmdyn-D6 (114334633), awd (126888369).

[Pyrimidine ribonucleotide biosynthesis, UMP => UDP/UTP,CDP/CTP (module M00052, complete in this genome)]
1. UMP <=> UDP. ATP + UMP <=> ADP + UDP (R00158, EC 2.7.4.14). Catalysed by UMP-CMP kinase: Dak1 (114330232); UMP-CMP kinase 2, mitochondrial: 114326405, 114329032, 114329042, 114331518.
2. UDP <=> UTP. ATP + UDP <=> ADP + UTP (R00156, EC 2.7.4.6). Catalysed by nucleoside-diphosphate kinase: 114328378, nmdyn-D6, awd.
3. UTP => CTP. ATP + UTP + Ammonia <=> ADP + Orthophosphate + CTP (R00571, EC 6.3.4.2). Catalysed by CTP synthase: 126887706. Alternatively: ATP + UTP + L-Glutamine + H2O <=> ADP + Orthophosphate + CTP + L-Glutamate (R00573, EC 6.3.4.2). Catalysed by CTP synthase: 126887706.
4. CTP <=> CDP. ATP + CDP <=> ADP + CTP (R00570, EC 2.7.4.6). Catalysed by nucleoside-diphosphate kinase: 114328378, nmdyn-D6, awd.

[C1-unit interconversion, eukaryotes (module M00141, complete in this genome)]
1. Tetrahydrofolate => 5,10-Methylenetetrahydrofolate. 5,10-Methylenetetrahydrofolate + Glycine + H2O <=> Tetrahydrofolate + L-Serine (R00945, EC 2.1.2.1). Catalysed by glycine hydroxymethyltransferase: Shmt (114332916).
2. 5,10-Methylenetetrahydrofolate <=> 5,10-Methenyltetrahydrofolate. 5,10-Methylenetetrahydrofolate + NADP+ <=> 5,10-Methenyltetrahydrofolate + NADPH (R01220, EC 1.5.1.5). Catalysed by methylenetetrahydrofolate dehydrogenase (NADP+) / methenyltetrahydrofolate cyclohydrolase / formyltetrahydrofolate synthetase: pug (114327777). Alternatively: 5,10-Methylenetetrahydrofolate + NAD+ <=> 5,10-Methenyltetrahydrofolate + NADH (R01218, EC 1.5.1.15). Catalysed by methylenetetrahydrofolate dehydrogenase(NAD+) / 5,10-methenyltetrahydrofolate cyclohydrolase: Nmdmc (126890644).
3. 5,10-Methenyltetrahydrofolate <=> 10-Formyltetrahydrofolate. 5,10-Methenyltetrahydrofolate + H2O <=> 10-Formyltetrahydrofolate + H+ (R01655, EC 3.5.4.9). Catalysed by methylenetetrahydrofolate dehydrogenase (NADP+) / methenyltetrahydrofolate cyclohydrolase / formyltetrahydrofolate synthetase: pug; methylenetetrahydrofolate dehydrogenase(NAD+) / 5,10-methenyltetrahydrofolate cyclohydrolase: Nmdmc.
4. 10-Formyltetrahydrofolate => Tetrahydrofolate. Tetrahydrofolate + Formate + ATP <=> ADP + Orthophosphate + 10-Formyltetrahydrofolate (R00943, EC 6.3.4.3). Catalysed by methylenetetrahydrofolate dehydrogenase (NADP+) / methenyltetrahydrofolate cyclohydrolase / formyltetrahydrofolate synthetase: pug.

[Coenzyme A biosynthesis, pantothenate => CoA (module M00120, complete in this genome)]
1. Pantothenate => D-4'-Phosphopantothenate. ATP + Pantothenate <=> ADP + D-4'-Phosphopantothenate (R03018, EC 2.7.1.33). Catalysed by type II pantothenate kinase: fbl (114325539), 126878948.
2. D-4'-Phosphopantothenate => (R)-4'-Phosphopantothenoyl-L-cysteine. ATP + D-4'-Phosphopantothenate + L-Cysteine <=> AMP + Diphosphate + (R)-4'-Phosphopantothenoyl-L-cysteine (R04230, EC 6.3.2.51). Catalysed by phosphopantothenate---cysteine ligase (ATP): 114333217.
3. (R)-4'-Phosphopantothenoyl-L-cysteine => Pantetheine 4'-phosphate. (R)-4'-Phosphopantothenoyl-L-cysteine <=> Pantetheine 4'-phosphate + CO2 (R03269, EC 4.1.1.36). Catalysed by phosphopantothenoylcysteine decarboxylase: 114330905.
4. Pantetheine 4'-phosphate => Dephospho-CoA. ATP + Pantetheine 4'-phosphate <=> Diphosphate + Dephospho-CoA (R03035, EC 2.7.7.3). Catalysed by phosphopantetheine adenylyltransferase / dephospho-CoA kinase: 114329092.
5. Dephospho-CoA => CoA. ATP + Dephospho-CoA <=> ADP + CoA (R00130, EC 2.7.1.24). Catalysed by phosphopantetheine adenylyltransferase / dephospho-CoA kinase: 114329092.

[Molybdenum cofactor biosynthesis, GTP => molybdenum cofactor (module M00880, complete in this genome)]
1. GTP => (8S)-3',8-Cyclo-7,8-dihydroguanosine 5'-triphosphate. GTP + S-Adenosyl-L-methionine + Reduced acceptor <=> (8S)-3',8-Cyclo-7,8-dihydroguanosine 5'-triphosphate + 5'-Deoxyadenosine + L-Methionine + Acceptor (R09394, EC 4.1.99.22). Catalysed by GTP 3',8-cyclase / cyclic pyranopterin monophosphate synthase: Mocs1 (114338405).
2. (8S)-3',8-Cyclo-7,8-dihydroguanosine 5'-triphosphate => Precursor Z. (8S)-3',8-Cyclo-7,8-dihydroguanosine 5'-triphosphate + H2O <=> Precursor Z + Diphosphate (R11372, EC 4.6.1.17). Catalysed by GTP 3',8-cyclase / cyclic pyranopterin monophosphate synthase: Mocs1.
3. Precursor Z => Molybdopterin. Precursor Z + 2 Thiocarboxy-[sulfur-carrier protein] <=> Molybdopterin + 2 Sulfur-carrier protein (R09395, EC 2.8.1.12). Catalysed by molybdopterin synthase catalytic subunit: Mocs2B (126880453).
4. Molybdopterin => Adenylated molybdopterin. ATP + Molybdopterin <=> Diphosphate + Adenylated molybdopterin (R09726, EC 2.7.7.75). Catalysed by gephyrin: cin (114331061).
5. Adenylated molybdopterin => Molybdoenzyme molybdenum cofactor. Adenylated molybdopterin + Molybdate <=> Molybdoenzyme molybdenum cofactor + AMP + H2O (R09735, EC 2.10.1.1). Catalysed by gephyrin: cin.

[Lipoic acid biosynthesis, animals and bacteria, octanoyl-ACP => dihydrolipoyl-H => dihydrolipoyl-E2 (module M00883, complete in this genome)]
1. Octanoyl-[acp] => [Glycine cleavage system H]-N6-octanoyl-L-lysine. Octanoyl-[acp] + Glycine cleavage system H <=> [Glycine cleavage system H]-N6-octanoyl-L-lysine + Acyl-carrier protein (R12428, EC 2.3.1.181). Catalysed by lipoyl(octanoyl) transferase 2: Lipt2 (114342825).
2. [Glycine cleavage system H]-N6-octanoyl-L-lysine => Dihydrolipoylprotein. [Glycine cleavage system H]-N6-octanoyl-L-lysine + [Fe-S] cluster scaffold protein carrying a [4Fe-4S]2+ cluster + 2 S-Adenosyl-L-methionine + 2 Reduced [2Fe-2S] ferredoxin + 8 H+ <=> Dihydrolipoylprotein + [Fe-S] cluster scaffold protein + 2 Hydrogen sulfide + 4 Fe2+ + 2 L-Methionine + 2 5'-Deoxyadenosine + 2 Oxidized [2Fe-2S] ferredoxin (R12424, EC 2.8.1.8). Catalysed by lipoyl synthase: Las (114328949).
3. Dihydrolipoylprotein => Enzyme N6-(dihydrolipoyl)lysine. Dihydrolipoylprotein + Lipoyl-carrier protein E2 <=> Glycine cleavage system H + Enzyme N6-(dihydrolipoyl)lysine (R12432, EC 2.3.1.204). Catalysed by lipoyltransferase 1: 114343206.

[Glutathione biosynthesis, glutamate => glutathione (module M00118, complete in this genome)]
1. L-Glutamate => gamma-L-Glutamyl-L-cysteine. ATP + L-Glutamate + L-Cysteine <=> ADP + Orthophosphate + gamma-L-Glutamyl-L-cysteine (R00894, EC 6.3.2.2). Catalysed by glutamate---cysteine ligase catalytic subunit: 114326466; glutamate---cysteine ligase regulatory subunit: Gclm (126884431).
2. gamma-L-Glutamyl-L-cysteine => Glutathione. ATP + gamma-L-Glutamyl-L-cysteine + Glycine <=> ADP + Orthophosphate + Glutathione (R00497, EC 6.3.2.3). Catalysed by glutathione synthase: 126889276.

[Ascorbate biosynthesis, animals, glucose-1P => ascorbate (module M00129, partly present)]
1. D-Glucose 1-phosphate => UDP-glucose. UTP + D-Glucose 1-phosphate <=> Diphosphate + UDP-glucose (R00289, EC 2.7.7.9). Catalysed by UTP--glucose-1-phosphate uridylyltransferase: 126887247.
2. UDP-glucose => UDP-glucuronate. UDP-glucose + H2O + 2 NAD+ <=> UDP-glucuronate + 2 NADH + 2 H+ (R00286, EC 1.1.1.22). Catalysed by UDPglucose 6-dehydrogenase: 114334291, 114334292.
3. UDP-glucuronate => beta-D-Glucuronoside. UDP-glucuronate + ROH <=> UDP + beta-D-Glucuronoside (R01383, EC 2.4.1.17). Catalysed by glucuronosyltransferase: 114324735, 114324746, 114325147, 114325170, 114327698, 114329000, 114329002, 114330253, 114330254, 114330489, 114335966, 126878793, 126878794, 126879718, 126891709.
4. beta-D-Glucuronoside => D-Glucuronate. H2O + beta-D-Glucuronoside <=> D-Glucuronate + Alcohol (R01478, EC 3.2.1.31). Catalysed by beta-glucuronidase: 114339911, 114339938, 114339948, 114339960.
5. D-Glucuronate => L-Gulonate. L-Gulonate + NADP+ <=> D-Glucuronate + NADPH + H+ (R01481, EC 1.1.1.2). Catalysed by alcohol dehydrogenase (NADP+): 114325589, 114327052, 114327053, 114331653, 114337843, 114340575, 114343233, 126881434, 126882655, 126883869, 126883871, 126883874, 126884056, 126886985, 126886986, 126886988, 126892454.
6. L-Gulonate => L-Gulono-1,4-lactone. L-Gulono-1,4-lactone + H2O <=> L-Gulonate (R02933, EC 3.1.1.17). Catalysed by gluconolactonase: 114324196, 114328716, 114330333, 114330337, 114330338, 114330340, 114331750, 114340496, 126889872.
7. L-Gulono-1,4-lactone => Ascorbate. Reaction R03184 then R00647 or R10053. No gene is listed for this step.

[De novo pyrimidine biosynthesis, glutamine (+ PRPP) => UMP (module M00051, partly present)]
1. L-Glutamine => Carbamoyl phosphate. 2 ATP + L-Glutamine + HCO3- + H2O <=> 2 ADP + Orthophosphate + L-Glutamate + Carbamoyl phosphate (R00575, EC 6.3.5.5). Catalysed by carbamoyl-phosphate synthase / aspartate carbamoyltransferase / dihydroorotase: rudimentary (114336164).
2. Carbamoyl phosphate => N-Carbamoyl-L-aspartate. Carbamoyl phosphate + L-Aspartate <=> Orthophosphate + N-Carbamoyl-L-aspartate (R01397, EC 2.1.3.2). Catalysed by carbamoyl-phosphate synthase / aspartate carbamoyltransferase / dihydroorotase: rudimentary.
3. N-Carbamoyl-L-aspartate => (S)-Dihydroorotate. (S)-Dihydroorotate + H2O <=> N-Carbamoyl-L-aspartate (R01993, EC 3.5.2.3). Catalysed by carbamoyl-phosphate synthase / aspartate carbamoyltransferase / dihydroorotase: rudimentary.
4. (S)-Dihydroorotate => Orotate. (S)-Dihydroorotate + Quinone <=> Orotate + Hydroquinone (R01868, EC 1.3.5.2). Catalysed by dihydroorotate dehydrogenase: Dhod (114339147).
5. Orotate + 5-Phospho-alpha-D-ribose 1-diphosphate => Orotidine 5'-phosphate. Orotidine 5'-phosphate + Diphosphate <=> Orotate + 5-Phospho-alpha-D-ribose 1-diphosphate (R01870, EC 2.4.2.10). Catalysed by uridine monophosphate synthetase: 114332643.
6. Orotidine 5'-phosphate => UMP. Orotidine 5'-phosphate <=> UMP + CO2 (R00965, EC 4.1.1.23). Catalysed by uridine monophosphate synthetase: 114332643.

[Heme biosynthesis, bacteria, glutamyl-tRNA => coproporphyrin III => heme (module M00926, partly present)]
1. L-Glutamyl-tRNA(Glu) => (S)-4-Amino-5-oxopentanoate. Reaction R04109. No gene is listed for this step.
2. (S)-4-Amino-5-oxopentanoate => 5-Aminolevulinate. Reaction R02272. No gene is listed for this step.
3. 5-Aminolevulinate => Porphobilinogen. Reaction R00036 (114344613), as in step 2 of module M00868.
4. Porphobilinogen => Hydroxymethylbilane. Reaction R00084 (l(3)02640), as in step 3 of module M00868.
5. Hydroxymethylbilane => Uroporphyrinogen III. Reaction R03165 (114338539), as in step 4 of module M00868.
6. Uroporphyrinogen III => Coproporphyrinogen III. Reaction R03197 (126893431), as in step 5 of module M00868.
7. Coproporphyrinogen III => Coproporphyrin III. Coproporphyrinogen III + 3 Oxygen <=> Coproporphyrin III + 3 Hydrogen peroxide (R04178, EC 1.3.3.15). Catalysed by protoporphyrinogen/coproporphyrinogen III oxidase: 126892477.
8. Coproporphyrin III => Fe-coproporphyrin III. Fe-coproporphyrin III + 2 H+ <=> Coproporphyrin III + Fe2+ (R11329, EC 4.99.1.9). Catalysed by protoporphyrin/coproporphyrin ferrochelatase: 126884325.
9. Fe-coproporphyrin III => Heme. Reaction R11522. No gene is listed for this step.

[NAD biosynthesis, tryptophan => quinolinate => NAD (module M00912, partly present)]
1. L-Tryptophan => L-Formylkynurenine. L-Tryptophan + Oxygen <=> L-Formylkynurenine (R00678, EC 1.13.11.11). Catalysed by tryptophan 2,3-dioxygenase: vermilion (114328579).
2. L-Formylkynurenine => L-Kynurenine. L-Formylkynurenine + H2O <=> Formate + L-Kynurenine (R01959, EC 3.5.1.9). Catalysed by arylformamidase: 114331961.
3. L-Kynurenine => 3-Hydroxy-L-kynurenine. L-Kynurenine + Oxygen + NADPH + H+ <=> 3-Hydroxy-L-kynurenine + NADP+ + H2O (R01960, EC 1.14.13.9). Catalysed by kynurenine 3-monooxygenase: cn (126887295).
4. 3-Hydroxy-L-kynurenine => 3-Hydroxyanthranilate. Reaction R02668. No gene is listed for this step.
5. 3-Hydroxyanthranilate => 2-Amino-3-carboxymuconate semialdehyde. Reaction R02665. No gene is listed for this step.
6. 2-Amino-3-carboxymuconate semialdehyde => Quinolinate. Quinolinate + H2O <=> 2-Amino-3-carboxymuconate semialdehyde (R04293). Non-enzymatic.
7. Quinolinate => Nicotinate D-ribonucleotide. Reaction R03348. No gene is listed for this step.
8. Nicotinate D-ribonucleotide => Deamino-NAD+. ATP + Nicotinate D-ribonucleotide <=> Diphosphate + Deamino-NAD+ (R03005, EC 2.7.7.1, 2.7.7.18). Catalysed by nicotinamide mononucleotide adenylyltransferase: Nmnat (126880066).
9. Deamino-NAD+ => NAD+. ATP + Deamino-NAD+ + L-Glutamine + H2O <=> AMP + Diphosphate + NAD+ + L-Glutamate (R00257, EC 6.3.5.1). Catalysed by NAD+ synthase (glutamine-hydrolysing): 114332889.

[Lipoic acid biosynthesis, plants and bacteria, octanoyl-ACP => dihydrolipoyl-E2/H (module M00881, partly present)]
1. Octanoyl-[acp] => [Lipoyl-carrier protein E2]-N6-octanoyl-L-lysine. Octanoyl-[acp] + Lipoyl-carrier protein E2 <=> [Lipoyl-carrier protein E2]-N6-octanoyl-L-lysine + Acyl-carrier protein (R12427, EC 2.3.1.181). Catalysed by lipoyltransferase 1: 114343206.
2. [Lipoyl-carrier protein E2]-N6-octanoyl-L-lysine => Enzyme N6-(dihydrolipoyl)lysine. [Lipoyl-carrier protein E2]-N6-octanoyl-L-lysine + [Fe-S] cluster scaffold protein carrying a [4Fe-4S]2+ cluster + 2 S-Adenosyl-L-methionine + 2 Reduced [2Fe-2S] ferredoxin + 8 H+ <=> Enzyme N6-(dihydrolipoyl)lysine + [Fe-S] cluster scaffold protein + 2 Hydrogen sulfide + 4 Fe2+ + 2 L-Methionine + 2 5'-Deoxyadenosine + 2 Oxidized [2Fe-2S] ferredoxin (R12423, EC 2.8.1.8). Catalysed by lipoyl synthase: Las.
3. From the substrate of step 1: Octanoyl-[acp] => [Glycine cleavage system H]-N6-octanoyl-L-lysine. Reaction R12428 (Lipt2), as in step 1 of module M00883.
4. [Glycine cleavage system H]-N6-octanoyl-L-lysine => Dihydrolipoylprotein. Reaction R12424 (Las), as in step 2 of module M00883.

[Further reactions]
L-Glutamate => L-Glutamyl-tRNA(Glu). tRNA(Glu) + L-Glutamate + ATP <=> L-Glutamyl-tRNA(Glu) + Diphosphate + AMP (R05578, EC 6.1.1.17). Catalysed by glutamyl-tRNA synthetase: GluRS-m (126887094); bifunctional glutamyl/prolyl-tRNA synthetase: 114329815.
Malonyl-[acp] methyl ester => 3-Ketoglutaryl-[acp] methyl ester. Malonyl-[acp] methyl ester + Malonyl-[acyl-carrier protein] <=> 3-Ketoglutaryl-[acp] methyl ester + CO2 + Acyl-carrier protein (R10115, EC 2.3.1.179). Catalysed by 3-oxoacyl-[acyl-carrier-protein] synthase II: 114336384.
Glutaryl-[acp] methyl ester => 3-Ketopimeloyl-[acp] methyl ester. Glutaryl-[acp] methyl ester + Malonyl-[acyl-carrier protein] <=> 3-Ketopimeloyl-[acp] methyl ester + CO2 + Acyl-carrier protein (R10119, EC 2.3.1.179). Catalysed by 3-oxoacyl-[acyl-carrier-protein] synthase II: 114336384.
Riboflavin => FMN. ATP + Riboflavin <=> ADP + FMN (R00549, EC 2.7.1.26). Catalysed by riboflavin kinase: 126886948, 126887248.
FMN => FAD. ATP + FMN <=> Diphosphate + FAD (R00161, EC 2.7.7.2). Catalysed by FAD synthetase: 114326185, 114334227.
5-Methoxy-2-methyl-3-(all-trans-polyprenyl)benzene-1,4-diol => 3-Demethylubiquinol. 5-Methoxy-2-methyl-3-(all-trans-polyprenyl)benzene-1,4-diol + Reduced acceptor + Oxygen <=> 3-Demethylubiquinol + Acceptor + H2O (R12067, EC 1.14.99.60). Catalysed by 3-demethoxyubiquinol 3-hydroxylase: Coq7.
Cob(II)yrinate a,c diamide => Adenosyl cobyrinate a,c diamide. 2 ATP + 2 Cob(II)yrinate a,c diamide + [Reduced NADPH---hemoprotein reductase] <=> 2 Triphosphate + 2 Adenosyl cobyrinate a,c diamide + [Oxidized NADPH---hemoprotein reductase] (R12184, EC 2.5.1.17). Catalysed by cob(I)alamin adenosyltransferase: 126883347.
D-Fructose 6-phosphate => D-Mannose 6-phosphate. D-Mannose 6-phosphate <=> D-Fructose 6-phosphate (R00772, EC 5.3.1.8). Catalysed by mannose-6-phosphate isomerase: Mpi (114335230).
D-Mannose 6-phosphate <=> D-Mannose 1-phosphate (R01818, EC 5.4.2.8). Catalysed by phosphomannomutase: 114327555.
D-Mannose 1-phosphate => GDP-mannose. GTP + D-Mannose 1-phosphate <=> Diphosphate + GDP-mannose (R00885, EC 2.7.7.13). Catalysed by mannose-1-phosphate guanylyltransferase: Gmppa (126884215), Gmppb (126890762).
Dihydropteroate => Dihydrofolate. ATP + Dihydropteroate + L-Glutamate <=> ADP + Orthophosphate + Dihydrofolate (R02237, EC 6.3.2.17). Catalysed by folylpolyglutamate synthase: Fpgs1 (114341617).
Dihydrofolate <=> Tetrahydrofolate. Tetrahydrofolate + NAD+ <=> Dihydrofolate + NADH + H+ (R00936, EC 1.5.1.3). Catalysed by dihydrofolate reductase: 126880619.
Dihydrofolate <=> Tetrahydrofolate. Tetrahydrofolate + NADP+ <=> Dihydrofolate + NADPH + H+ (R00939, EC 1.5.1.3). Catalysed by dihydrofolate reductase: 126880619.
2-Oxo-3-hydroxy-4-phosphobutanoate <=> O-Phospho-4-hydroxy-L-threonine. O-Phospho-4-hydroxy-L-threonine + 2-Oxoglutarate <=> 2-Oxo-3-hydroxy-4-phosphobutanoate + L-Glutamate (R05085, EC 2.6.1.52). Catalysed by phosphoserine aminotransferase: 114331118, 126885218.
Pyridoxine phosphate => Pyridoxal phosphate. Pyridoxine phosphate + Oxygen <=> Hydrogen peroxide + Pyridoxal phosphate (R00278, EC 1.4.3.5). Catalysed by pyridoxamine 5'-phosphate oxidase: 126884144, 126888061, 126888062.
Thiamin monophosphate => Thiamine. Thiamin monophosphate + H2O <=> Thiamine + Orthophosphate (R02135, EC 3.1.3.1). Catalysed by alkaline phosphatase: 114324832, 114345167, 126882726, 126882768.
Thiamine => Thiamin diphosphate. ATP + Thiamine <=> AMP + Thiamin diphosphate (R00619, EC 2.7.6.2). Catalysed by thiamine pyrophosphokinase: 114324530.
L-Valine <=> 3-Methyl-2-oxobutanoic acid. L-Valine + 2-Oxoglutarate <=> 3-Methyl-2-oxobutanoic acid + L-Glutamate (R01214, EC 2.6.1.42). Catalysed by branched-chain amino acid aminotransferase: Bcat (114329566).
3-Aminopropanal => beta-Alanine. 3-Aminopropanal + NAD+ + H2O <=> beta-Alanine + NADH + H+ (R00904, EC 1.2.1.3). Catalysed by aldehyde dehydrogenase (NAD+): 114327925, 126888229.
7,8-Dihydroneopterin 3'-triphosphate => 7,8-Dihydroneopterin. 7,8-Dihydroneopterin 3'-triphosphate + 3 H2O <=> 7,8-Dihydroneopterin + 3 Orthophosphate (R04620, EC 3.1.3.1). Catalysed by alkaline phosphatase: 114324832, 114345167, 126882726, 126882768.
Phylloquinol => Vitamin K1 epoxide. Gla protein + Vitamin K1 epoxide + H2O <=> Gla protein precursor + Phylloquinol + CO2 + Oxygen (R05144, EC 4.1.1.90). Catalysed by vitamin K-dependent gamma-carboxylase: 126878982.
Vitamin K1 epoxide => Phylloquinone. Phylloquinone + Oxidized dithiothreitol + H2O <=> Vitamin K1 epoxide + Dithiothreitol (R03511, EC 1.17.4.4). Catalysed by vitamin-K-epoxide reductase (warfarin-sensitive): Vkor (114328066).
Heme => Heme O. Heme + H2O + trans,trans-Farnesyl diphosphate <=> Heme O + Diphosphate (R07411, EC 2.5.1.141). Catalysed by heme o synthase: Cox10 (126887164).
Heme O => Heme A. Heme O + H2O + 2 Acceptor <=> Heme A + 2 Reduced acceptor (R07412, EC 1.17.99.9). Catalysed by heme a synthase: 126888191.
GTP => 7,8-Dihydroneopterin 3'-triphosphate. GTP + H2O <=> 7,8-Dihydroneopterin 3'-triphosphate + Formate (R00424, EC 3.5.4.16). Catalysed by GTP cyclohydrolase IA: Pu (114327030).
7,8-Dihydroneopterin 3'-triphosphate => 6-Pyruvoyltetrahydropterin. 7,8-Dihydroneopterin 3'-triphosphate <=> 6-Pyruvoyltetrahydropterin + Triphosphate (R04286, EC 4.2.3.12). Catalysed by 6-pyruvoyltetrahydropterin/6-carboxytetrahydropterin synthase: purple (126883982).
6-Pyruvoyltetrahydropterin => Tetrahydrobiopterin. Tetrahydrobiopterin + 2 NADP+ <=> 6-Pyruvoyltetrahydropterin + 2 NADPH + 2 H+ (R08208, EC 1.1.1.153). Catalysed by sepiapterin reductase: 114327506, 114327507.
Menaquinol => 2,3-Epoxymenaquinone. 2,3-Epoxymenaquinone + Gla protein + H2O <=> Menaquinol + Gla protein precursor + CO2 + Oxygen (R09991, EC 4.1.1.90). Catalysed by vitamin K-dependent gamma-carboxylase: 126878982.
2,3-Epoxymenaquinone => Menaquinone. 2,3-Epoxymenaquinone + Dithiothreitol <=> Menaquinone + Oxidized dithiothreitol + H2O (R09992, EC 1.17.4.4). Catalysed by vitamin-K-epoxide reductase (warfarin-sensitive): Vkor.
NAD+ => NADP+. ATP + NAD+ <=> ADP + NADP+ (R00104, EC 2.7.1.23). Catalysed by NAD+ kinase: 114330604, Nadk2 (114331128).
Dihydrofolate <=> Folate. Dihydrofolate + NAD+ <=> Folate + NADH + H+ (R02235, EC 1.5.1.3). Catalysed by dihydrofolate reductase: 126880619.
Folate => Tetrahydrofolate. Tetrahydrofolate + 2 NAD+ <=> Folate + 2 NADH + 2 H+ (R00937, EC 1.5.1.3). Catalysed by dihydrofolate reductase: 126880619.
Tetrahydrofolate <=> THF-L-glutamate. ATP + Tetrahydrofolate + L-Glutamate <=> ADP + Orthophosphate + THF-L-glutamate (R00942, EC 6.3.2.17). Catalysed by folylpolyglutamate synthase: Fpgs1.
Folate => Tetrahydrofolate. Tetrahydrofolate + 2 NADP+ <=> Folate + 2 NADPH + 2 H+ (R00940, EC 1.5.1.3). Catalysed by dihydrofolate reductase: 126880619.
Dihydrofolate <=> Folate. Dihydrofolate + NADP+ <=> Folate + NADPH + H+ (R02236, EC 1.5.1.3). Catalysed by dihydrofolate reductase: 126880619.
Enzyme N6-(dihydrolipoyl)lysine <=> Enzyme N6-(lipoyl)lysine. Enzyme N6-(dihydrolipoyl)lysine + NAD+ <=> Enzyme N6-(lipoyl)lysine + NADH + H+ (R07618, EC 1.8.1.4). Catalysed by dihydrolipoyl dehydrogenase: 114341929.
Pyridoxal <=> Pyridoxal phosphate. Pyridoxal phosphate + H2O <=> Pyridoxal + Orthophosphate (R00173, EC 3.1.3.74). Catalysed by pyridoxal phosphate phosphatase PHOSPHO2: 126880165.
Pyridoxal <=> Pyridoxal phosphate. ATP + Pyridoxal <=> ADP + Pyridoxal phosphate (R00174, EC 2.7.1.35). Catalysed by pyridoxine kinase: 126887103.
L-Methionine => S-Adenosyl-L-methionine. Orthophosphate + Diphosphate + S-Adenosyl-L-methionine <=> ATP + L-Methionine + H2O (R00177, EC 2.5.1.6). Catalysed by S-adenosylmethionine synthetase: 114326772.
Nicotinate => Nicotinate D-ribonucleotide. Nicotinate D-ribonucleotide + Diphosphate + ADP + Orthophosphate <=> Nicotinate + 5-Phospho-alpha-D-ribose 1-diphosphate + ATP + H2O + H+ (R01724, EC 6.3.4.21). Catalysed by nicotinate phosphoribosyltransferase: 114332205.
Cob(I)alamin => Cobamide coenzyme. ATP + Cob(I)alamin <=> Triphosphate + Cobamide coenzyme (R01492, EC 2.5.1.17). Catalysed by cob(I)alamin adenosyltransferase: 126883347.
Pyridoxine <=> Pyridoxine phosphate. ATP + Pyridoxine <=> ADP + Pyridoxine phosphate (R01909, EC 2.7.1.35). Catalysed by pyridoxine kinase: 126887103.
Pyridoxine <=> Pyridoxine phosphate. Pyridoxine + Orthophosphate <=> Pyridoxine phosphate + H2O (R01911, EC 3.1.3.74). Catalysed by pyridoxal phosphate phosphatase PHOSPHO2: 126880165.
Retinol <=> Retinal. Retinol + NAD+ <=> Retinal + NADH + H+ (R02124, EC 1.1.1.105). Catalysed by all-trans-retinol dehydrogenase (NAD+): 126881248, 126886618.
3-(4-Hydroxyphenyl)pyruvate => Homogentisate. 3-(4-Hydroxyphenyl)pyruvate + Oxygen <=> Homogentisate + CO2 (R02521, EC 1.13.11.27). Catalysed by 4-hydroxyphenylpyruvate dioxygenase: 114324960.
Retinol <=> Retinal. Retinol + NADP+ <=> Retinal + NADPH + H+ (R08379, EC 1.1.1.300). Catalysed by retinol dehydrogenase 12: 114328973, 114328980, 114335900, 114342085, 126881915, 126886616, 126887328, 126887329, 126887362, 126889909.
7,8-Dihydrobiopterin => Tetrahydrobiopterin. Tetrahydrobiopterin + NADP+ <=> 7,8-Dihydrobiopterin + NADPH + H+ (R11765, EC 1.5.1.3). Catalysed by dihydrofolate reductase: 126880619.
THF-polyglutamate <=> THF-polyglutamate. ATP + THF-polyglutamate(n) + L-Glutamate <=> ADP + Orthophosphate + THF-polyglutamate(n+1) (R04241, EC 6.3.2.17). Catalysed by folylpolyglutamate synthase: Fpgs1.
THF-polyglutamate => Tetrahydrofolate. THF-polyglutamate + (n-1) H2O <=> Tetrahydrofolate + (n-1) L-Glutamate (R04242, EC 3.4.19.9). Catalysed by gamma-glutamyl hydrolase: 114327058.

[Modules complete in this genome]
Ubiquinone biosynthesis, eukaryotes, 4-hydroxybenzoate + polyprenyl-PP => ubiquinone (M00128)
Adenine ribonucleotide biosynthesis, IMP => ADP,ATP (M00049)
Pyrimidine ribonucleotide biosynthesis, UMP => UDP/UTP,CDP/CTP (M00052)
C1-unit interconversion, eukaryotes (M00141)
Glutathione biosynthesis, glutamate => glutathione (M00118)
Coenzyme A biosynthesis, pantothenate => CoA (M00120)
Heme biosynthesis, animals and fungi, glycine => heme (M00868)
Tetrahydrobiopterin biosynthesis, GTP => BH4 (M00842)
Lipoic acid biosynthesis, eukaryotes, octanoyl-ACP => dihydrolipoyl-H (M00882)
Lipoic acid biosynthesis, animals and bacteria, octanoyl-ACP => dihydrolipoyl-H => dihydrolipoyl-E2 (M00883)
Molybdenum cofactor biosynthesis, GTP => molybdenum cofactor (M00880)
